One subsystem of Lactobacillus gallinarum strain An119 (Tjmoutinho/Lactobacillus), a genome-scale metabolic model of Lactobacillus gallinarum: 6 reactions and 5 genes.
The model file names no subsystems; reactions are grouped by the subsystem or pathway that their identifiers have in BiGG, VMH, KEGG or MetaCyc, so a group may be only a fragment of its pathway.

- ATP + Thiamin <=> AMP + TPP + H+ in the cytosol. ATP:thiamine diphosphotransferase (EC 2.7.6.2), encoded by 52242_._6_._peg_._784.
- ATP + H+ + Thiamine phosphate <=> ADP + TPP in the cytosol. ATP:thiamin-phosphate phosphotransferase (EC 2.7.4.16), encoded by 52242_._6_._peg_._1049.
- H2O + Thiamin => H+ + Toxopyrimidine + 4-Methyl-5--2-hydroxyethyl-thiazole in the cytosol. Thiamin hydrolase (EC 3.5.99.2), encoded by 52242_._6_._peg_._201.
- ATP + Toxopyrimidine <=> ADP + H+ + 4-Amino-5-phosphomethyl-2-methylpyrimidine in the cytosol. ATP:4-amino-5-hydroxymethyl-2-methylpyrimidine 5-phosphotransferase (EC 2.7.1.49), encoded by 52242_._6_._peg_._928.
- ATP + H+ + 4-Amino-5-phosphomethyl-2-methylpyrimidine <=> ADP + 4-Amino-2-methyl-5-diphosphomethylpyrimidine in the cytosol. ATP:4-amino-2-methyl-5-phosphomethylpyrimidine phosphotransferase (EC 2.7.4.7), encoded by 52242_._6_._peg_._928.
- Pyruvate + H+ + Glyceraldehyde3-phosphate => CO2 + 1-deoxy-D-xylulose5-phosphate in the cytosol. 1-Deoxy-D-xylulose-5-phosphate pyruvate-lyase (carboxylating) (EC 2.2.1.7), encoded by 52242_._6_._peg_._1402.

Subsystem: Thiamine metabolism